Cyanoamino acid metabolism in Mycobacterium smegmatis JS623
Subsystem of Path2Models BMID000000142619, a genome-scale metabolic model of Mycobacterium smegmatis JS623. It holds 6 reactions and 11 genes.
The model assigns no subsystems; reactions are grouped by the KEGG pathway of their KEGG reaction, so a group may be only a fragment of its pathway. Arrows are two-way because the pipeline did not curate directions.

reaction | equation | compartment | EC | gene rule | PMID
MNXR2619_i: 5,10-Methylenetetrahydrofolate:glycine hydroxymethyltransferase | (6R)-5,10-methylenetetrahydrofolate + H2O + glycine <-> L-serine + (6S)-5,6,7,8-tetrahydrofolate | intracellular | 2.1.2.1 | Mycsm_03746 or Mycsm_05067 or Mycsm_03914 | -
MNXR41383_i: (5-Glutamyl)-peptide:amino-acid 5-glutamyltransferase | H2O + gamma-Glutamyl-beta-cyanoalanine <-> H(+) + 3-cyano-L-alaninate + L-glutamate | intracellular | 2.3.2.2 | Mycsm_00611 or Mycsm_02853 | -
MNXR59575_i: gamma-Glutamyl-beta-aminopropiononitrile amidohydrolase | H2O + gamma-glutamyl-beta-aminopropiononitrile <-> β-aminopropionitrile + L-glutamate | intracellular | 2.3.2.2 | Mycsm_00611 or Mycsm_02853 | -
MNXR2273_i: Formamide amidohydrolase | formamide + H2O <-> NH4(+) + formate | intracellular | 3.5.1.49 | Mycsm_00616 | -
MNXR842_i: L-Asparagine amidohydrolase | NH4(+) + L-aspartate(1-) <-> L-asparagine zwitterion + H2O | intracellular | 3.5.1.1, 3.5.1.38, 3.5.5.4 | Mycsm_02927 or Mycsm_00863 or Mycsm_02440 or Mycsm_03903 or Mycsm_04399 | -
MNXR844_i: L-aspartate:ammonia ligase (AMP-forming) | H(+) + diphosphate(3-) + AMP + L-asparagine zwitterion <-> NH4(+) + ATP + L-aspartate(1-) | intracellular | 6.3.1.1, 6.3.5.4 | Mycsm_00863 or Mycsm_02440 or Mycsm_02927 or Mycsm_03903 or Mycsm_04399 | -